Mada85 (Talon-Jost/SynCom): xanthine and xanthosine salvage
Organism: an organism or community that the file does not name
13 reactions and 2 genes.

1. Adenosine:phosphate alpha-D-ribosyltransferase, EC 2.4.2.1
   Phosphate + Adenosine ⇌ Adenine + Ribose 1-phosphate  (cytosol)
   Genes: gnl_DSMZ_unitig_0_quiver_consensus_2405958_2406749

2. Deoxyadenosine:orthophosphate ribosyltransferase, EC 2.4.2.1
   Phosphate + Deoxyadenosine ⇌ Adenine + deoxyribose-1-phosphate  (cytosol)
   Genes: gnl_DSMZ_unitig_0_quiver_consensus_2405958_2406749

3. Deoxyguanosine:orthophosphate ribosyltransferase, EC 2.4.2.2, 2.4.2.4
   Phosphate + Deoxyguanosine ⇌ Guanine + deoxyribose-1-phosphate  (cytosol)
   Genes: gnl_DSMZ_unitig_0_quiver_consensus_2405958_2406749 or gnl_DSMZ_unitig_0_quiver_consensus_2413443_2412280

4. GMP:diphosphate 5-phospho-alpha-D-ribosyltransferase, EC 2.4.2.8
   PRPP + Guanine → PPi + H+ + GMP  (cytosol)

5. guanosine:phosphate alpha-D-ribosyltransferase, EC 2.4.2.1
   Phosphate + Guanosine ⇌ Ribose 1-phosphate + Guanine  (cytosol)
   Genes: gnl_DSMZ_unitig_0_quiver_consensus_2405958_2406749

6. inosine:phosphate alpha-D-ribosyltransferase, EC 2.4.2.1
   Phosphate + Inosine ⇌ Ribose 1-phosphate + HYXN  (cytosol)
   Genes: gnl_DSMZ_unitig_0_quiver_consensus_2405958_2406749

7. Deoxyinosine:orthophosphate ribosyltransferase, EC 2.4.2.2, 2.4.2.4
   Phosphate + Deoxyinosine ⇌ HYXN + deoxyribose-1-phosphate  (cytosol)
   Genes: gnl_DSMZ_unitig_0_quiver_consensus_2405958_2406749 or gnl_DSMZ_unitig_0_quiver_consensus_2413443_2412280

8. deoxyuridine:orthophosphate 2-deoxy-D-ribosyltransferase, EC 2.4.2.2, 2.4.2.4
   Phosphate + Deoxyuridine ⇌ Uracil + deoxyribose-1-phosphate  (cytosol)
   Genes: gnl_DSMZ_unitig_0_quiver_consensus_2405958_2406749 or gnl_DSMZ_unitig_0_quiver_consensus_2413443_2412280

9. purine-nucleoside:phosphate ribosyltransferase, EC 2.4.2.1
   Phosphate + Nebularine ⇌ Ribose 1-phosphate + Purine  (cytosol)
   Genes: gnl_DSMZ_unitig_0_quiver_consensus_2405958_2406749

10. N-Ribosylnicotinamide:orthophosphate ribosyltransferase, EC 2.4.2.1
   Phosphate + N-Ribosylnicotinamide → H+ + Ribose 1-phosphate + Nicotinamide  (cytosol)
   Genes: gnl_DSMZ_unitig_0_quiver_consensus_2405958_2406749

11. Nicotinate D-ribonucleoside:orthophosphate ribosyltransferase, EC 2.4.2.1
   Phosphate + Nicotinate D-ribonucleoside → H+ + Ribose 1-phosphate + Niacin  (cytosol)
   Genes: gnl_DSMZ_unitig_0_quiver_consensus_2405958_2406749

12. Xanthosine:orthophosphate ribosyltransferase, EC 2.4.2.1
   Phosphate + Xanthosine → Ribose 1-phosphate + XAN  (cytosol)
   Genes: gnl_DSMZ_unitig_0_quiver_consensus_2405958_2406749

13. XMP:pyrophosphate phosphoribosyltransferase, EC 2.4.2.8
   PRPP + XAN → PPi + H+ + XMP  (cytosol)

Genes: gnl_DSMZ_unitig_0_quiver_consensus_2405958_2406749, gnl_DSMZ_unitig_0_quiver_consensus_2413443_2412280